Path2Models BMID000000140218: Tetracycline biosynthesis
Organism: Pseudomonas stutzeri (strain ATCC 17588 / DSM 5190 / CCUG 11256 / JCM 5965 / LMG 11199 / NCIMB 11358 / Stanier 221)
1 reaction and 4 genes.
The model assigns no subsystems; reactions are grouped by the KEGG pathway of their KEGG reaction, so a group may be only a fragment of its pathway. Arrows are two-way because the pipeline did not curate directions.

reaction | equation | compartment | EC | gene rule | PMID
Acetyl-CoA:carbon-dioxide ligase (ADP-forming) | H(+) + malonyl-CoA(5-) + ADP + phosphate ⇌ acetyl-CoA(4-) + ATP + bicarbonate | intracellular | 6.4.1.2 | PSTAB_1457 or PSTAB_1678 or PSTAB_3319 or PSTAB_3320 | -